AGORA2 Escherichia coli O26 H11 str CVM10224: genome-scale metabolic model of Escherichia coli O26 H11 str CVM10224 (version 2.01)
AGORA2 reconstructs the metabolism of human-associated microbes: drafts from KBase/ModelSEED refined with the DEMETER pipeline (Heinken et al. 2023, PMID 36658342).

The model has 3174 reactions, 2595 metabolites and 925 genes. Metabolites by compartment: cytosol 1497, extracellular space 549, periplasm 549.

Subsystems (reactions, genes):
- Transport, periplasmatic: 1132, 0
- Exchange/demand reaction: 571, 103
- Glycerophospholipid metabolism: 191, 30
- Drug metabolism: 183, 3
- Fatty acid synthesis: 126, 8
- Nucleotide interconversion: 77, 48
- Arginine and proline metabolism: 36, 37
- Cell wall biosynthesis: 36, 23
- Reactions with no subsystem: 36, 11
- Glycolysis/gluconeogenesis: 33, 41
- Lipopolysaccharide biosynthesis: 30, 23
- Valine, leucine, and isoleucine metabolism: 29, 28
- Ubiquinone and other terpenoid-quinone biosynthesis: 28, 17
- Pentose phosphate pathway: 27, 22
- Phenylalanine metabolism: 26, 30
- Citric acid cycle: 25, 33
- Pyruvate metabolism: 24, 37
- Folate metabolism: 24, 19
- Pyrimidine synthesis: 23, 17
- Glycine, serine, alanine, and threonine metabolism: 22, 27
- Methionine and cysteine metabolism: 20, 22
- Vitamin B12 metabolism: 20, 11
- Starch and sucrose metabolism: 20, 14
- Fructose and mannose metabolism: 19, 19
- Peptide metabolism: 18, 8
- NAD metabolism: 18, 16
- Biotin metabolism: 17, 9
- Glyoxylate and dicarboxylate metabolism: 17, 25
- Pentose and glucuronate interconversions: 16, 16
- Terpenoid backbone biosynthesis: 16, 9
- Tyrosine metabolism: 15, 17
- Lysine metabolism: 15, 12
- Purine catabolism: 15, 17
- Vitamin B6 metabolism: 14, 14
- Thiamine metabolism: 14, 14
- Vitamin B2 metabolism: 14, 13
- Aminosugar metabolism: 13, 13
- Purine synthesis: 13, 12
- CoA synthesis: 12, 10
- Histidine metabolism: 12, 9
- Pyrimidine catabolism: 12, 7
- Propanoate metabolism: 11, 14
- Glutamate metabolism: 11, 15
- Tryptophan metabolism: 11, 12
- Fatty acid oxidation: 10, 7
- Alanine and aspartate metabolism: 10, 15
- Galactose metabolism: 10, 10
- Heme synthesis: 9, 8
- Glutathione metabolism: 8, 13
- Sulfur metabolism: 8, 10
- Butanoate metabolism: 7, 7
- Urea cycle: 7, 10
- Ascorbate and aldarate metabolism: 6, 4
- Nitrogen metabolism: 6, 3
- Unassigned: 5, 3
- Nucleotide salvage pathway: 4, 4
- Others: 4, 4
- Cholesterol metabolism: 4, 3
- Bile acid metabolism: 3, 0
- Tetrahydrobiopterin metabolism: 3, 2
- Plant polysaccharide degradation: 3, 1
- Inositol phosphate metabolism: 3, 1
- ROS detoxification: 3, 6
- Aminobenzoate degradation: 2, 2
- Beta-alanine metabolism: 2, 2
- Biosynthesis of siderophore group nonribosomal peptides: 2, 2
- Nucleotide sugar metabolism: 2, 5
- tRNA Charging: 2, 2
- Carbon fixation pathways in prokaryotes: 1, 2
- Benzoate degradation: 1, 0
- Transport, extracellular: 1, 0
- Heparan sulfate degradation: 1, 1
- Miscellaneous: 1, 2
- Squalene and cholesterol synthesis: 1, 1
- Oxidative phosphorylation: 1, 1
- Lipoate metabolism: 1, 2
- Selenoamino acid metabolism: 1, 1